# Biosynthesis of cofactors - Myxococcus stipitatus
KEGG pathway msd01240
Organism: Myxococcus stipitatus (Prokaryotes > Bacteria > Myxococcota > Myxococcus)
Genes are placed on KEGG's reference pathway by orthology. The organism may not use every step.
Only part of this genome's gene assignments is listed here.
Class: Pathway map

Pantothenate biosynthesis, valine/L-aspartate => pantothenate (module M00119, complete in this genome):
1. L-Valine <=> 3-Methyl-2-oxobutanoic acid. L-Valine + 2-Oxoglutarate <=> 3-Methyl-2-oxobutanoic acid + L-Glutamate (R01214, EC 2.6.1.42). Catalysed by branched-chain amino acid aminotransferase: MYSTI_03447.
2. 3-Methyl-2-oxobutanoic acid => 2-Dehydropantoate. 5,10-Methylenetetrahydrofolate + 3-Methyl-2-oxobutanoic acid + H2O <=> Tetrahydrofolate + 2-Dehydropantoate (R01226, EC 2.1.2.11). Catalysed by 3-methyl-2-oxobutanoate hydroxymethyltransferase: MYSTI_02350.
3. 2-Dehydropantoate => (R)-Pantoate. Reaction R02472.
4. New starting compound: L-Aspartate => beta-Alanine. L-Aspartate <=> beta-Alanine + CO2 (R00489, EC 4.1.1.11). Catalysed by aspartate 1-decarboxylase: MYSTI_07428.
5. (R)-Pantoate + beta-Alanine => Pantothenate. ATP + (R)-Pantoate + beta-Alanine <=> AMP + Diphosphate + Pantothenate (R02473, EC 6.3.2.1). Catalysed by pantoate--beta-alanine ligase: MYSTI_02351.

Biotin biosynthesis, pimeloyl-ACP/CoA => biotin (module M00123, complete in this genome):
1. Pimeloyl-[acyl-carrier protein] => 8-Amino-7-oxononanoate. Pimeloyl-[acyl-carrier protein] + L-Alanine <=> 8-Amino-7-oxononanoate + Acyl-carrier protein + CO2 (R10124, EC 2.3.1.47). Catalysed by 8-amino-7-oxononanoate synthase: MYSTI_01850, MYSTI_04189.
2. New starting compound: Pimeloyl-CoA => 8-Amino-7-oxononanoate. Pimeloyl-CoA + L-Alanine <=> 8-Amino-7-oxononanoate + CoA + CO2 (R03210, EC 2.3.1.47). Catalysed by 8-amino-7-oxononanoate synthase: MYSTI_01850, MYSTI_04189.
3. 8-Amino-7-oxononanoate => 7,8-Diaminononanoate. S-Adenosyl-L-methionine + 8-Amino-7-oxononanoate <=> S-Adenosyl-4-methylthio-2-oxobutanoate + 7,8-Diaminononanoate (R03231, EC 2.6.1.62). Catalysed by adenosylmethionine---8-amino-7-oxononanoate aminotransferase: MYSTI_00316.
4. 7,8-Diaminononanoate => Dethiobiotin. Reaction R03182.
5. Dethiobiotin => Biotin. Reaction R01078.

Glutathione biosynthesis, glutamate => glutathione (module M00118, complete in this genome):
1. L-Glutamate => gamma-L-Glutamyl-L-cysteine. ATP + L-Glutamate + L-Cysteine <=> ADP + Orthophosphate + gamma-L-Glutamyl-L-cysteine (R00894, EC 6.3.2.2). Catalysed by glutamate---cysteine ligase: MYSTI_06398.
2. gamma-L-Glutamyl-L-cysteine => Glutathione. ATP + gamma-L-Glutamyl-L-cysteine + Glycine <=> ADP + Orthophosphate + Glutathione (R00497, EC 6.3.2.3). Catalysed by glutathione synthase: MYSTI_00015.

Lipoic acid biosynthesis, plants and bacteria, octanoyl-ACP => dihydrolipoyl-E2/H (module M00881, complete in this genome):
1. Octanoyl-[acp] => [Lipoyl-carrier protein E2]-N6-octanoyl-L-lysine. Reaction R12427.
2. [Lipoyl-carrier protein E2]-N6-octanoyl-L-lysine => Enzyme N6-(dihydrolipoyl)lysine. [Lipoyl-carrier protein E2]-N6-octanoyl-L-lysine + [Fe-S] cluster scaffold protein carrying a [4Fe-4S]2+ cluster + 2 S-Adenosyl-L-methionine + 2 Reduced [2Fe-2S] ferredoxin + 8 H+ <=> Enzyme N6-(dihydrolipoyl)lysine + [Fe-S] cluster scaffold protein + 2 Hydrogen sulfide + 4 Fe2+ + 2 L-Methionine + 2 5'-Deoxyadenosine + 2 Oxidized [2Fe-2S] ferredoxin (R12423, EC 2.8.1.8). Catalysed by lipoyl synthase: MYSTI_03732.
3. From the substrate of step 1: Octanoyl-[acp] => [Glycine cleavage system H]-N6-octanoyl-L-lysine. Reaction R12428.
4. [Glycine cleavage system H]-N6-octanoyl-L-lysine => Dihydrolipoylprotein. [Glycine cleavage system H]-N6-octanoyl-L-lysine + [Fe-S] cluster scaffold protein carrying a [4Fe-4S]2+ cluster + 2 S-Adenosyl-L-methionine + 2 Reduced [2Fe-2S] ferredoxin + 8 H+ <=> Dihydrolipoylprotein + [Fe-S] cluster scaffold protein + 2 Hydrogen sulfide + 4 Fe2+ + 2 L-Methionine + 2 5'-Deoxyadenosine + 2 Oxidized [2Fe-2S] ferredoxin (R12424, EC 2.8.1.8). Catalysed by lipoyl synthase: MYSTI_03732.

Menaquinone biosynthesis, chorismate (+ polyprenyl-PP) => menaquinol (module M00116, partly present):
1. Chorismate <=> Isochorismate (R01717, EC 5.4.4.2). Catalysed by menaquinone-specific isochorismate synthase: MYSTI_04447.
2. Isochorismate => 2-Succinyl-5-enolpyruvyl-6-hydroxy-3-cyclohexene-1-carboxylate. Isochorismate + 2-Oxoglutarate <=> 2-Succinyl-5-enolpyruvyl-6-hydroxy-3-cyclohexene-1-carboxylate + CO2 (R08165, EC 2.2.1.9). Catalysed by 2-succinyl-5-enolpyruvyl-6-hydroxy-3-cyclohexene-1-carboxylate synthase: MYSTI_04446.
3. 2-Succinyl-5-enolpyruvyl-6-hydroxy-3-cyclohexene-1-carboxylate => (1R,6R)-6-Hydroxy-2-succinylcyclohexa-2,4-diene-1-carboxylate. 2-Succinyl-5-enolpyruvyl-6-hydroxy-3-cyclohexene-1-carboxylate <=> (1R,6R)-6-Hydroxy-2-succinylcyclohexa-2,4-diene-1-carboxylate + Pyruvate (R08166, EC 4.2.99.20). Catalysed by 2-succinyl-6-hydroxy-2,4-cyclohexadiene-1-carboxylate synthase: MYSTI_04445.
4. (1R,6R)-6-Hydroxy-2-succinylcyclohexa-2,4-diene-1-carboxylate => 2-Succinylbenzoate. 2-Succinylbenzoate + H2O <=> (1R,6R)-6-Hydroxy-2-succinylcyclohexa-2,4-diene-1-carboxylate (R04031, EC 4.2.1.113). Catalysed by o-succinylbenzoate synthase: MYSTI_04443.
5. 2-Succinylbenzoate => 2-Succinylbenzoyl-CoA. ATP + 2-Succinylbenzoate + CoA <=> AMP + Diphosphate + 2-Succinylbenzoyl-CoA (R04030, EC 6.2.1.26). Catalysed by o-succinylbenzoate---CoA ligase: MYSTI_04442.
6. 2-Succinylbenzoyl-CoA => 1,4-Dihydroxy-2-naphthoyl-CoA. 2-Succinylbenzoyl-CoA <=> 1,4-Dihydroxy-2-naphthoyl-CoA + H2O (R07263, EC 4.1.3.36). Catalysed by naphthoate synthase: MYSTI_03645.
7. 1,4-Dihydroxy-2-naphthoyl-CoA => 1,4-Dihydroxy-2-naphthoate. Reaction R07262.
8. 1,4-Dihydroxy-2-naphthoate + all-trans-Polyprenyl diphosphate => Demethylmenaquinol. all-trans-Polyprenyl diphosphate + 1,4-Dihydroxy-2-naphthoate <=> Demethylmenaquinol + Diphosphate + CO2 (R10757, EC 2.5.1.74). Catalysed by 1,4-dihydroxy-2-naphthoate polyprenyltransferase: MYSTI_04444.
9. Demethylmenaquinol => Menaquinol. Demethylmenaquinol + S-Adenosyl-L-methionine <=> Menaquinol + S-Adenosyl-L-homocysteine (R09736, EC 2.1.1.163). Catalysed by demethylmenaquinone methyltransferase / 2-methoxy-6-polyprenyl-1,4-benzoquinol methylase: MYSTI_04449.

Pyrimidine ribonucleotide biosynthesis, UMP => UDP/UTP,CDP/CTP (module M00052, partly present):
1. UMP <=> UDP. Reaction R00158.
2. UDP <=> UTP. ATP + UDP <=> ADP + UTP (R00156, EC 2.7.4.6). Catalysed by nucleoside-diphosphate kinase: MYSTI_04430.
3. UTP => CTP. ATP + UTP + Ammonia <=> ADP + Orthophosphate + CTP (R00571, EC 6.3.4.2). Catalysed by CTP synthase: MYSTI_01138. Alternatively: ATP + UTP + L-Glutamine + H2O <=> ADP + Orthophosphate + CTP + L-Glutamate (R00573, EC 6.3.4.2). Catalysed by CTP synthase: MYSTI_01138.
4. CTP <=> CDP. ATP + CDP <=> ADP + CTP (R00570, EC 2.7.4.6). Catalysed by nucleoside-diphosphate kinase: MYSTI_04430.

Further reactions:
Hydroxymethylbilane => Uroporphyrinogen III. Hydroxymethylbilane <=> Uroporphyrinogen III + H2O (R03165, EC 4.2.1.75). Catalysed by uroporphyrinogen-III synthase: MYSTI_03053.
Malonyl-[acp] methyl ester => 3-Ketoglutaryl-[acp] methyl ester. Malonyl-[acp] methyl ester + Malonyl-[acyl-carrier protein] <=> 3-Ketoglutaryl-[acp] methyl ester + CO2 + Acyl-carrier protein (R10115, EC 2.3.1.41). Catalysed by 3-oxoacyl-[acyl-carrier-protein] synthase I: MYSTI_00354, MYSTI_01796, MYSTI_06604.
3-Ketoglutaryl-[acp] methyl ester => 3-Hydroxyglutaryl-[acp] methyl ester. 3-Ketoglutaryl-[acp] methyl ester + NADPH + H+ <=> 3-Hydroxyglutaryl-[acp] methyl ester + NADP+ (R10116, EC 1.1.1.100). Catalysed by 3-oxoacyl-[acyl-carrier protein] reductase: MYSTI_00933, MYSTI_04872, MYSTI_05228.
Glutaryl-[acp] methyl ester => 3-Ketopimeloyl-[acp] methyl ester. Glutaryl-[acp] methyl ester + Malonyl-[acyl-carrier protein] <=> 3-Ketopimeloyl-[acp] methyl ester + CO2 + Acyl-carrier protein (R10119, EC 2.3.1.41). Catalysed by 3-oxoacyl-[acyl-carrier-protein] synthase I: MYSTI_00354, MYSTI_01796, MYSTI_06604.
3-Ketopimeloyl-[acp] methyl ester => 3-Hydroxypimeloyl-[acp] methyl ester. 3-Ketopimeloyl-[acp] methyl ester + NADPH + H+ <=> 3-Hydroxypimeloyl-[acp] methyl ester + NADP+ (R10120, EC 1.1.1.100). Catalysed by 3-oxoacyl-[acyl-carrier protein] reductase: MYSTI_00933, MYSTI_04872, MYSTI_05228.
Riboflavin => FMN. ATP + Riboflavin <=> ADP + FMN (R00549, EC 2.7.1.26). Catalysed by riboflavin kinase / FMN adenylyltransferase: MYSTI_06382.
FMN => FAD. ATP + FMN <=> Diphosphate + FAD (R00161, EC 2.7.7.2). Catalysed by riboflavin kinase / FMN adenylyltransferase: MYSTI_06382.
1-Deoxy-D-xylulose 5-phosphate + Iminoglycine + Thiocarboxy-[sulfur-carrier protein] => 2-[(2R,5Z)-2-Carboxy-4-methylthiazol-5(2H)-ylidene]ethyl phosphate. 1-Deoxy-D-xylulose 5-phosphate + Iminoglycine + Thiocarboxy-[sulfur-carrier protein] <=> 2-[(2R,5Z)-2-Carboxy-4-methylthiazol-5(2H)-ylidene]ethyl phosphate + Sulfur-carrier protein + 2 H2O (R10247, EC 2.8.1.10). Catalysed by thiazole synthase: MYSTI_04676.
Thiamin monophosphate => Thiamin diphosphate. ATP + Thiamin monophosphate <=> ADP + Thiamin diphosphate (R00617, EC 2.7.4.16). Catalysed by thiamine-monophosphate kinase: MYSTI_07307.
2-Methoxy-6-all-trans-polyprenyl-1,4-benzoquinol => 5-Methoxy-2-methyl-3-(all-trans-polyprenyl)benzene-1,4-diol. S-Adenosyl-L-methionine + 2-Methoxy-6-all-trans-polyprenyl-1,4-benzoquinol <=> S-Adenosyl-L-homocysteine + 5-Methoxy-2-methyl-3-(all-trans-polyprenyl)benzene-1,4-diol (R09737, EC 2.1.1.201). Catalysed by demethylmenaquinone methyltransferase / 2-methoxy-6-polyprenyl-1,4-benzoquinol methylase: MYSTI_04449.
L-Tryptophan => L-Formylkynurenine. L-Tryptophan + Oxygen <=> L-Formylkynurenine (R00678, EC 1.13.11.11). Catalysed by tryptophan 2,3-dioxygenase: MYSTI_08055.
D-Glucose 1-phosphate => UDP-glucose. UTP + D-Glucose 1-phosphate <=> Diphosphate + UDP-glucose (R00289, EC 2.7.7.9). Catalysed by UTP--glucose-1-phosphate uridylyltransferase: MYSTI_01442.
2-Oxo-3-hydroxy-4-phosphobutanoate <=> O-Phospho-4-hydroxy-L-threonine. O-Phospho-4-hydroxy-L-threonine + 2-Oxoglutarate <=> 2-Oxo-3-hydroxy-4-phosphobutanoate + L-Glutamate (R05085, EC 2.6.1.52). Catalysed by phosphoserine aminotransferase: MYSTI_05439.
D-4'-Phosphopantothenate => (R)-4'-Phosphopantothenoyl-L-cysteine. CTP + D-4'-Phosphopantothenate + L-Cysteine <=> CMP + Diphosphate + (R)-4'-Phosphopantothenoyl-L-cysteine (R04231, EC 6.3.2.5). Catalysed by phosphopantothenoylcysteine decarboxylase / phosphopantothenate---cysteine ligase: MYSTI_04883.
(R)-4'-Phosphopantothenoyl-L-cysteine => Pantetheine 4'-phosphate. (R)-4'-Phosphopantothenoyl-L-cysteine <=> Pantetheine 4'-phosphate + CO2 (R03269, EC 4.1.1.36). Catalysed by phosphopantothenoylcysteine decarboxylase / phosphopantothenate---cysteine ligase: MYSTI_04883.
L-Glutamine => Carbamoyl phosphate. 2 ATP + L-Glutamine + HCO3- + H2O <=> 2 ADP + Orthophosphate + L-Glutamate + Carbamoyl phosphate (R00575, EC 6.3.5.5). Catalysed by carbamoyl-phosphate synthase large subunit: MYSTI_04544; carbamoyl-phosphate synthase small subunit: MYSTI_04461.
(8S)-3',8-Cyclo-7,8-dihydroguanosine 5'-triphosphate => Precursor Z. (8S)-3',8-Cyclo-7,8-dihydroguanosine 5'-triphosphate + H2O <=> Precursor Z + Diphosphate (R11372, EC 4.6.1.17). Catalysed by cyclic pyranopterin monophosphate synthase: MYSTI_02248.
3-Aminopropanal => beta-Alanine. 3-Aminopropanal + NAD+ + H2O <=> beta-Alanine + NADH + H+ (R00904, EC 1.2.1.3). Catalysed by aldehyde dehydrogenase (NAD+): MYSTI_00631, MYSTI_00632, MYSTI_06222.
ADP => ATP. ATP + NDP <=> ADP + Nucleoside triphosphate (R00331, EC 2.7.4.6). Catalysed by nucleoside-diphosphate kinase: MYSTI_04430.
Tetrahydrofolate => 5,10-Methylenetetrahydrofolate. 5,10-Methylenetetrahydrofolate + Glycine + H2O <=> Tetrahydrofolate + L-Serine (R00945, EC 2.1.2.1). Catalysed by glycine hydroxymethyltransferase: MYSTI_05224.
7,8-Dihydroneopterin 3'-triphosphate => 7,8-Dihydroneopterin. 7,8-Dihydroneopterin 3'-triphosphate + 3 H2O <=> 7,8-Dihydroneopterin + 3 Orthophosphate (R04620, EC 3.1.3.1). Catalysed by alkaline phosphatase D: MYSTI_01407, MYSTI_03747.
Phylloquinol => Vitamin K1 epoxide. Gla protein + Vitamin K1 epoxide + H2O <=> Gla protein precursor + Phylloquinol + CO2 + Oxygen (R05144, EC 4.1.1.90). Catalysed by vitamin K-dependent gamma-carboxylase: MYSTI_05511.
Phylloquinone => Phylloquinol. Phylloquinone + NADH + H+ <=> Phylloquinol + NAD+ (R03816, EC 1.6.5.2). Catalysed by NAD(P)H dehydrogenase (quinone): MYSTI_05724; NAD(P)H dehydrogenase (quinone): MYSTI_03029, MYSTI_03689.
Heme => Heme O. Heme + H2O + trans,trans-Farnesyl diphosphate <=> Heme O + Diphosphate (R07411, EC 2.5.1.141). Catalysed by heme o synthase: MYSTI_05882.
Heme O => Heme A. Heme O + H2O + 2 Acceptor <=> Heme A + 2 Reduced acceptor (R07412, EC 1.17.99.9). Catalysed by heme a synthase: MYSTI_00581.
Menaquinol => 2,3-Epoxymenaquinone. 2,3-Epoxymenaquinone + Gla protein + H2O <=> Menaquinol + Gla protein precursor + CO2 + Oxygen (R09991, EC 4.1.1.90). Catalysed by vitamin K-dependent gamma-carboxylase: MYSTI_05511.
Menaquinone => Menaquinol. Menaquinone + H+ + NADH <=> Menaquinol + NAD+ (R02964, EC 1.6.5.2). Catalysed by NAD(P)H dehydrogenase (quinone): MYSTI_05724; NAD(P)H dehydrogenase (quinone): MYSTI_03029, MYSTI_03689.
UDP-glucuronate <=> UDP-D-galacturonate (R01385, EC 5.1.3.6). Catalysed by UDP-glucuronate 4-epimerase: MYSTI_03928.
Enzyme N6-(dihydrolipoyl)lysine <=> Enzyme N6-(lipoyl)lysine. Enzyme N6-(dihydrolipoyl)lysine + NAD+ <=> Enzyme N6-(lipoyl)lysine + NADH + H+ (R07618, EC 1.8.1.4). Catalysed by dihydrolipoyl dehydrogenase: MYSTI_03731.
L-Methionine => S-Adenosyl-L-methionine. Orthophosphate + Diphosphate + S-Adenosyl-L-methionine <=> ATP + L-Methionine + H2O (R00177, EC 2.5.1.6). Catalysed by S-adenosylmethionine synthetase: MYSTI_07130.
Nicotinate => Nicotinate D-ribonucleotide. Nicotinate D-ribonucleotide + Diphosphate + ADP + Orthophosphate <=> Nicotinate + 5-Phospho-alpha-D-ribose 1-diphosphate + ATP + H2O + H+ (R01724, EC 6.3.4.21). Catalysed by nicotinate phosphoribosyltransferase: MYSTI_07779.
3-(4-Hydroxyphenyl)pyruvate => Homogentisate. 3-(4-Hydroxyphenyl)pyruvate + Oxygen <=> Homogentisate + CO2 (R02521, EC 1.13.11.27). Catalysed by 4-hydroxyphenylpyruvate dioxygenase: MYSTI_05365.

Other genes on the map:
MYSTI_06543: 2-amino-4-hydroxy-6-hydroxymethyldihydropteridine pyrophosphokinase [K00950; EC 2.7.6.3]

Modules complete in this genome:
Adenine ribonucleotide biosynthesis, IMP => ADP,ATP (M00049)
Glutathione biosynthesis, glutamate => glutathione (M00118)
Pantothenate biosynthesis, valine/L-aspartate => pantothenate (M00119)
Coenzyme A biosynthesis, pantothenate => CoA (M00120)
Heme biosynthesis, plants and bacteria, glutamate => heme (M00121)
Biotin biosynthesis, pimeloyl-ACP/CoA => biotin (M00123)
Lipoic acid biosynthesis, plants and bacteria, octanoyl-ACP => dihydrolipoyl-E2/H (M00881)
NAD biosynthesis, tryptophan => quinolinate => NAD (M00912)
